UDP-N-acetylmuramoyl-pentapeptide biosynthesis III (meso-diaminopimelate containing) in an organism or community that the file does not name
Subsystem of output_pathwaytools_LF82 (PaulineGHG/aucomana), a genome-scale metabolic model of an organism or community that the file does not name. It holds 4 reactions and 5 genes.

1. D-alanine--D-alanine ligase B
   2 D-alanine + ATP → H+ + D-alanyl-D-alanine + phosphate + ADP  (cytosol)
   Genes: (LF82_0455) or (LF82_0456)

2. UDP-N-acetylmuramoyl-L-alanyl-D-glutamyl-meso-2,6-diaminopimelate ligase
   UDP-N-acetyl-α-D-muramoyl-L-alanyl-γ-D-glutamyl-meso-2,6-diaminopimelate + ATP + D-alanyl-D-alanine → H+ + UDP-N-acetyl-α-D-muramoyl-L-alanyl-γ-D-glutamyl-meso-2,6-diaminopimeloyl-D-alanyl-D-alanine + phosphate + ADP  (cytosol)
   Genes: LF82_1420

3. UDP-N-acetylmuramate--L-alanine ligase
   L-alanine + ATP + UDP-N-acetyl-α-D-muramate → H+ + UDP-N-acetyl-α-D-muramoyl-L-alanine + phosphate + ADP  (cytosol)
   Genes: LF82_1417

4. UDP-N-acetylglucosamine 1-carboxyvinyltransferase
   UDP-N-acetyl-α-D-glucosamine + phosphoenolpyruvate → UDP-N-acetyl-α-D-glucosamine-enolpyruvate + phosphate  (cytosol)
   Genes: LF82_1415

Genes: LF82_0455, LF82_0456, LF82_1417, LF82_1420, LF82_1415